A KEGG organism pathway
Organism: Streptococcus suis SS12 (serotype 1/2) (Prokaryotes > Bacteria > Bacilli > Streptococcus)
Genes are placed on KEGG's reference pathway by orthology. The organism may not use every step.

## Reactions
  2-Hydroxymuconate <=> gamma-Oxalocrotonate (R03966, EC 5.3.2.6). Catalysed by 4-oxalocrotonate tautomerase: SSU12_0785.
  Acetoacetyl-CoA => Acetyl-CoA. 2 Acetyl-CoA <=> CoA + Acetoacetyl-CoA (R00238, EC 2.3.1.9). Catalysed by acetyl-CoA C-acetyltransferase: SSU12_1588.

The pathway described above: Benzoate degradation - Streptococcus suis SS12 (serotype 1/2)
KEGG pathway suo00362
Class: Metabolism > Xenobiotics biodegradation and metabolism
